starchbiosynthesis in an organism or community that the file does not name
Subsystem of PlantCoreMetabolism v1.3.0 (cropsinsilico/tissue-specific-FBA-models), a genome-scale metabolic model of an organism or community that the file does not name. It holds 6 reactions and 47 genes.

- GLC-1-P + 0.45 H+ + 0.1 aATP + 0.9 ATP => ADP-D-GLUCOSE + 0.45 bPPI + 0.55 PPi in the plastid. GLUC1PADENYLTRANS-RXN:Glucose-1-phosphate adenylyltransferase (EC 2.7.7.27), encoded by Glyma.04G011900 or Glyma.17G015600 or Glyma.04G030300 or Glyma.02G304500 or Glyma.12G042400 or Glyma.11G116600 or Glyma.19G223100 or Glyma.14G009300 or Glyma.17G252500 or Glyma.14G072500 or Glyma.07G258500 or Glyma.06G030400 or Glyma.03G226100 or Glyma.01G079600 or Glyma.06G011700.
- ADP-D-GLUCOSE => 0.2 aADP + 0.8 H+ + STARCH + 0.8 ADP in the plastid. GLYCOGENSYN-RXN:Starch (bacterial glycogen) synthase (EC 2.4.1.21), encoded by Glyma.14G120500 or Glyma.01G019100 or Glyma.08G082600 or Glyma.13G204700 or Glyma.04G235200 or Glyma.07G260500 or Glyma.13G062700 or Glyma.10G127300 or Glyma.19G022900 or Glyma.05G127800 or Glyma.06G129400 or Glyma.15G108000 or Glyma.14G143800 or Glyma.18G260100 or Glyma.09G203700.
- GLC-1-P <=> GLC-6-P in the plastid. PHOSPHOGLUCMUT-RXN:|Phosphoglucomutase| (EC 5.4.2.2), encoded by Glyma.10G210700 or Glyma.10G241000 or Glyma.20G153600 or Glyma.03G046100 or Glyma.20G179900 or Glyma.08G044100 or Glyma.20G018000 or Glyma.03G042000 or Glyma.20G153600 or Glyma.05G237000 or Glyma.10G241000.
- GLC-6-P <=> FRUCTOSE-6P in the plastid. PGLUCISOM-RXN:Glucose-6-phosphate isomerase (EC 5.3.1.9), encoded by Glyma.06G094300 or Glyma.19G017200 or Glyma.06G093100 or Glyma.14G180500 or Glyma.06G094300 or Glyma.04G092400 or Glyma.06G032500 or Glyma.14G180500 or Glyma.04G092400 or Glyma.06G093100 or Glyma.02G212600 or Glyma.02G212600 or Glyma.04G032600.
- GLC-1-P <=> GLC-6-P in the cytoplasm. PHOSPHOGLUCMUT-RXN:|Phosphoglucomutase| (EC 5.4.2.2), encoded by Glyma.10G210700 or Glyma.10G241000 or Glyma.20G153600 or Glyma.03G046100 or Glyma.20G179900 or Glyma.08G044100 or Glyma.20G018000 or Glyma.03G042000 or Glyma.20G153600 or Glyma.05G237000 or Glyma.10G241000.
- GLC-6-P <=> FRUCTOSE-6P in the cytoplasm. PGLUCISOM-RXN:Glucose-6-phosphate isomerase (EC 5.3.1.9), encoded by Glyma.06G094300 or Glyma.19G017200 or Glyma.06G093100 or Glyma.14G180500 or Glyma.06G094300 or Glyma.04G092400 or Glyma.06G032500 or Glyma.14G180500 or Glyma.04G092400 or Glyma.06G093100 or Glyma.02G212600 or Glyma.02G212600 or Glyma.04G032600.